1343064.4 (emmamglass/PATHGENN): Vitamin B6 metabolism
Organism: Staphylococcus aureus subsp. aureus ST772-MRSA-V
7 reactions and 8 genes.
The model file names no subsystems; reactions are grouped by the subsystem or pathway that their identifiers have in BiGG, VMH, KEGG or MetaCyc, so a group may be only a fragment of its pathway.
Identifiers like eda:GWR55_17120 are KEGG genes, often of other species, which seem to stand in for this genome's matching genes.

1. PYRIDOXINE-4-DEHYDROGENASE-RXN (rxn38275_c), EC 1.1.1.65
   Pyridoxol + NADP <-> Pyridoxal + NADPH + H+  (cytosol)
   Genes: eda:GWR55_17120 or pcay:FRD00_18030 or lcy:LC20004_06985

2. Rxnbwi-11.D (rxn38691_c), EC 2.7.1.35
   ATP + Pyridoxal <-> Pyridoxal phosphate + ADP + H+  (cytosol)
   Genes: rsk:RSKD131_0231 or sau:SA0537

3. O-Phospho-4-hydroxy-L-threonine phospho-lyase (adding water) (rxn03446_c), EC 4.2.3.1
   4-(Phosphonooxy)-threonine + H2O -> 4-Hydroxy-L-threonine + Phosphate  (cytosol)
   Genes: cfm:BJL90_20215 or sam:MW1216

4. 2.7.1.35 (Plastidal) (rxn38692_c), EC 2.7.1.-
   ATP + Pyridoxol <-> Pyridoxine phosphate + ADP + H+  (cytosol)
   Genes: rsk:RSKD131_0231 or sau:SA0537

5. 2.7.1.35 (Plastidal) (rxn38694_c)
   PM + ATP <-> Pyridoxamine phosphate + ADP + H+  (cytosol)
   Genes: rsk:RSKD131_0231 or sau:SA0537

6. NAD-dependent threonine 4-phosphate dehydrogenase (rxn03951_c), EC 1.1.1.262
   NAD + 4-(Phosphonooxy)-threonine <-> 2-Amino-3-oxo-4-phosphonooxybutyrate + NADH + H+  (cytosol)
   Genes: rhj:HZY79_12550

7. rxn05116 (rxn05116_c)
   H+ + 2-Amino-3-oxo-4-phosphonooxybutyrate -> 3-Amino-2-oxopropyl phosphate + CO2  (cytosol)
   Genes: rhj:HZY79_12550